Transport, Inner Membrane in an organism or community that the file does not name (part 2 of 2)
Subsystem of SRR9205890.asm1 (Gibbons-Lab/2021_microbiome_course_data), a genome-scale metabolic model of an organism or community that the file does not name. It holds 215 reactions and 78 genes.
The model file names no subsystems; reactions are grouped by the subsystem or pathway that their identifiers have in BiGG, VMH, KEGG or MetaCyc, so a group may be only a fragment of its pathway.

- H+ [periplasm] + 1-O-methyl-Beta-D-glucuronate [periplasm] -> H+ [cytosol] + 1-O-methyl-Beta-D-glucuronate [cytosol]. 1-O-methyl-Beta-D-glucuronate transport via proton symport (periplasm), encoded by k141_23_86.
- ATP [cytosol] + H2O [cytosol] + L-Methionine [periplasm] -> ADP [cytosol] + H+ [cytosol] + L-Methionine [cytosol] + Phosphate [cytosol]. L-methionine transport via ABC system (periplasm), encoded by k141_26_343 or k141_35_21 or (k141_11_13 and k141_26_343) or (k141_11_14 and k141_26_343).
- H+ [periplasm] + Magnesium [periplasm] -> H+ [cytosol] + Magnesium [cytosol]. Magnesium transport in via proton symport (periplasm), encoded by k141_25_193.
- M-Xylene [periplasm] <-> M-Xylene [cytosol]. Passive diffusion, no gene assigned.
- Nitrogen [periplasm] <-> Nitrogen [cytosol]. Nitrogen exchange, diffusion (periplasm), no gene assigned.
- H+ [periplasm] + Ammonium [cytosol] -> H+ [cytosol] + Ammonium [periplasm]. Ammonia transport out via proton antiport, encoded by k141_26_334.
- H+ [periplasm] + Potassium [periplasm] + Nickel [cytosol] -> H+ [cytosol] + Potassium [cytosol] + Nickel [periplasm]. Nickel transport out via antiport (periplasm), encoded by (k141_28_112 and k141_28_114) or (k141_28_396 and k141_28_397) or (k141_28_112 and k141_28_114 and k141_3_32) or (k141_28_396 and k141_28_397 and k141_3_32).
- ATP [cytosol] + H2O [cytosol] + Nitrate [periplasm] -> ADP [cytosol] + H+ [cytosol] + Nitrate [cytosol] + Phosphate [cytosol]. Nitrate transport via ABC system (periplasm) (EC 3.6.3.26), encoded by k141_10_70.
- ATP [cytosol] + H2O [cytosol] + Ornithine [periplasm] -> ADP [cytosol] + H+ [cytosol] + Ornithine [cytosol] + Phosphate [cytosol]. Ornithine transport via ABC system (periplasm) (EC 3.6.3.21), encoded by k141_35_276 or k141_53_62.
- ATP [cytosol] + H2O [cytosol] + 1,2-didodecanoyl-sn-glycerol 3-phosphate [cytosol] -> ADP [cytosol] + H+ [cytosol] + 1,2-didodecanoyl-sn-glycerol 3-phosphate [periplasm] + Phosphate [cytosol]. Phosphatidate transport via ABC system (n-C12:0, periplasm), encoded by k141_35_312.
- ATP [cytosol] + H2O [cytosol] + 1,2-ditetradecanoyl-sn-glycerol 3-phosphate [cytosol] -> ADP [cytosol] + H+ [cytosol] + 1,2-ditetradecanoyl-sn-glycerol 3-phosphate [periplasm] + Phosphate [cytosol]. Phosphatidate transport via ABC system (n-C14:0, periplasm), encoded by k141_35_312.
- ATP [cytosol] + H2O [cytosol] + 1,2-ditetradec-7-enoyl-sn-glycerol 3-phosphate [cytosol] -> ADP [cytosol] + H+ [cytosol] + 1,2-ditetradec-7-enoyl-sn-glycerol 3-phosphate [periplasm] + Phosphate [cytosol]. Phosphatidate transport via ABC system (n-C14:1, periplasm), encoded by k141_35_312.
- ATP [cytosol] + H2O [cytosol] + 1,2-dihexadecanoyl-sn-glycerol 3-phosphate [cytosol] -> ADP [cytosol] + H+ [cytosol] + 1,2-dihexadecanoyl-sn-glycerol 3-phosphate [periplasm] + Phosphate [cytosol]. Phosphatidate transport via ABC system (n-C16:0, periplasm), encoded by k141_35_312.
- ATP [cytosol] + H2O [cytosol] + 1,2-dihexadec-9-enoyl-sn-glycerol 3-phosphate [cytosol] -> ADP [cytosol] + H+ [cytosol] + 1,2-dihexadec-9-enoyl-sn-glycerol 3-phosphate [periplasm] + Phosphate [cytosol]. Phosphatidate transport via ABC system (n-C16:1, periplasm), encoded by k141_35_312.
- ATP [cytosol] + H2O [cytosol] + 1,2-dioctadecanoyl-sn-glycerol 3-phosphate [cytosol] -> ADP [cytosol] + H+ [cytosol] + 1,2-dioctadecanoyl-sn-glycerol 3-phosphate [periplasm] + Phosphate [cytosol]. Phosphatidate transport via ABC system (n-C18:0, periplasm), encoded by k141_35_312.
- ATP [cytosol] + H2O [cytosol] + 1,2-dioctadec-11-enoyl-sn-glycerol 3-phosphate [cytosol] -> ADP [cytosol] + H+ [cytosol] + 1,2-dioctadec-11-enoyl-sn-glycerol 3-phosphate [periplasm] + Phosphate [cytosol]. Phosphatidate transport via ABC system (n-C18:1, periplasm), encoded by k141_35_312.
- ATP [cytosol] + H2O [cytosol] + Phosphatidylethanolamine (didodecanoyl, n-C12:0) [cytosol] -> ADP [cytosol] + H+ [cytosol] + Phosphatidylethanolamine (didodecanoyl, n-C12:0) [periplasm] + Phosphate [cytosol]. Phosphatidylethanolamine transport via ABC system (n-C12:0, periplasm), encoded by k141_35_312.
- ATP [cytosol] + H2O [cytosol] + Phosphatidylethanolamine (ditetradecanoyl, n-C14:0) [cytosol] -> ADP [cytosol] + H+ [cytosol] + Phosphatidylethanolamine (ditetradecanoyl, n-C14:0) [periplasm] + Phosphate [cytosol]. Phosphatidylethanolamine transport via ABC system (n-C14:0, periplasm), encoded by k141_35_312.
- ATP [cytosol] + H2O [cytosol] + Phosphatidylethanolamine (ditetradec-7-enoyl, n-C14:1) [cytosol] -> ADP [cytosol] + H+ [cytosol] + Phosphatidylethanolamine (ditetradec-7-enoyl, n-C14:1) [periplasm] + Phosphate [cytosol]. Phosphatidylethanolamine transport via ABC system (n-C14:1, periplasm), encoded by k141_35_312.
- ATP [cytosol] + H2O [cytosol] + Phosphatidylethanolamine (dihexadecanoyl, n-C16:0) [cytosol] -> ADP [cytosol] + H+ [cytosol] + Phosphatidylethanolamine (dihexadecanoyl, n-C16:0) [periplasm] + Phosphate [cytosol]. Phosphatidylethanolamine transport via ABC system (n-C16:0, periplasm), encoded by k141_35_312.
- ATP [cytosol] + H2O [cytosol] + Phosphatidylethanolamine (dihexadec-9enoyl, n-C16:1) [cytosol] -> ADP [cytosol] + H+ [cytosol] + Phosphatidylethanolamine (dihexadec-9enoyl, n-C16:1) [periplasm] + Phosphate [cytosol]. Phosphatidylethanolamine transport via ABC system (n-C16:1, periplasm), encoded by k141_35_312.
- ATP [cytosol] + H2O [cytosol] + Phosphatidylethanolamine (dioctadecanoyl, n-C18:0) [cytosol] -> ADP [cytosol] + H+ [cytosol] + Phosphatidylethanolamine (dioctadecanoyl, n-C18:0) [periplasm] + Phosphate [cytosol]. Phosphatidylethanolamine transport via ABC system (n-C18:0, periplasm), encoded by k141_35_312.
- ATP [cytosol] + H2O [cytosol] + Phosphatidylethanolamine (dioctadec-11-enoyl, n-C18:1) [cytosol] -> ADP [cytosol] + H+ [cytosol] + Phosphatidylethanolamine (dioctadec-11-enoyl, n-C18:1) [periplasm] + Phosphate [cytosol]. Phosphatidylethanolamine transport via ABC system (n-C18:1, periplasm), encoded by k141_35_312.
- ATP [cytosol] + H2O [cytosol] + Phosphatidylglycerol (didodecanoyl, n-C12:0) [cytosol] -> ADP [cytosol] + H+ [cytosol] + Phosphatidylglycerol (didodecanoyl, n-C12:0) [periplasm] + Phosphate [cytosol]. Phosphatidylglycerol transport via ABC system (n-C12:0, periplasm), encoded by k141_35_312.
- ATP [cytosol] + H2O [cytosol] + Phosphatidylglycerol (ditetradecanoyl, n-C14:0) [cytosol] -> ADP [cytosol] + H+ [cytosol] + Phosphatidylglycerol (ditetradecanoyl, n-C14:0) [periplasm] + Phosphate [cytosol]. Phosphatidylglycerol transport via ABC system (n-C14:0, periplasm), encoded by k141_35_312.
- ATP [cytosol] + H2O [cytosol] + Phosphatidylglycerol (ditetradec-7-enoyl, n-C14:1) [cytosol] -> ADP [cytosol] + H+ [cytosol] + Phosphatidylglycerol (ditetradec-7-enoyl, n-C14:1) [periplasm] + Phosphate [cytosol]. Phosphatidylglycerol transport via ABC system (n-C14:1, periplasm), encoded by k141_35_312.
- ATP [cytosol] + H2O [cytosol] + Phosphatidylglycerol (dihexadecanoyl, n-C16:0) [cytosol] -> ADP [cytosol] + H+ [cytosol] + Phosphatidylglycerol (dihexadecanoyl, n-C16:0) [periplasm] + Phosphate [cytosol]. Phosphatidylglycerol transport via ABC system (n-C16:0, periplasm), encoded by k141_35_312.
- ATP [cytosol] + H2O [cytosol] + Phosphatidylglycerol (dihexadec-9-enoyl, n-C16:1) [cytosol] -> ADP [cytosol] + H+ [cytosol] + Phosphatidylglycerol (dihexadec-9-enoyl, n-C16:1) [periplasm] + Phosphate [cytosol]. Phosphatidylglycerol transport via ABC system (n-C16:1, periplasm), encoded by k141_35_312.
- ATP [cytosol] + H2O [cytosol] + Phosphatidylglycerol (dioctadecanoyl, n-C18:0) [cytosol] -> ADP [cytosol] + H+ [cytosol] + Phosphatidylglycerol (dioctadecanoyl, n-C18:0) [periplasm] + Phosphate [cytosol]. Phosphatidylglycerol transport via ABC system (n-C18:0, periplasm), encoded by k141_35_312.
- ATP [cytosol] + H2O [cytosol] + Phosphatidylglycerol (dioctadec-11-enoyl, n-C18:1) [cytosol] -> ADP [cytosol] + H+ [cytosol] + Phosphatidylglycerol (dioctadec-11-enoyl, n-C18:1) [periplasm] + Phosphate [cytosol]. Phosphatidylglycerol transport via ABC system (n-C18:1, periplasm), encoded by k141_35_312.
- ATP [cytosol] + H2O [cytosol] + Phosphatidylglycerophosphate (didodecanoyl, n-C12:0) [cytosol] -> ADP [cytosol] + H+ [cytosol] + Phosphatidylglycerophosphate (didodecanoyl, n-C12:0) [periplasm] + Phosphate [cytosol]. Phosphatidylglycerophosphate transport via ABC system (n-C12:0, periplasm), encoded by k141_35_312.
- ATP [cytosol] + H2O [cytosol] + Phosphatidylglycerophosphate (ditetradecanoyl, n-C14:0) [cytosol] -> ADP [cytosol] + H+ [cytosol] + Phosphatidylglycerophosphate (ditetradecanoyl, n-C14:0) [periplasm] + Phosphate [cytosol]. Phosphatidylglycerophosphate transport via ABC system (n-C14:0, periplasm), encoded by k141_35_312.
- ATP [cytosol] + H2O [cytosol] + Phosphatidylglycerophosphate (ditetradec-7-enoyl, n-C14:1) [cytosol] -> ADP [cytosol] + H+ [cytosol] + Phosphatidylglycerophosphate (ditetradec-7-enoyl, n-C14:1) [periplasm] + Phosphate [cytosol]. Phosphatidylglycerophosphate transport via ABC system (n-C14:1, periplasm), encoded by k141_35_312.
- ATP [cytosol] + H2O [cytosol] + Phosphatidylglycerophosphate (dihexadecanoyl, n-C16:0) [cytosol] -> ADP [cytosol] + H+ [cytosol] + Phosphatidylglycerophosphate (dihexadecanoyl, n-C16:0) [periplasm] + Phosphate [cytosol]. Phosphatidylglycerophosphate transport via ABC system (n-C16:0, periplasm), encoded by k141_35_312.
- ATP [cytosol] + H2O [cytosol] + Phosphatidylglycerophosphate (dihexadec-9-enoyl, n-C16:1) [cytosol] -> ADP [cytosol] + H+ [cytosol] + Phosphatidylglycerophosphate (dihexadec-9-enoyl, n-C16:1) [periplasm] + Phosphate [cytosol]. Phosphatidylglycerophosphate transport via ABC system (n-C16:1, periplasm), encoded by k141_35_312.
- ATP [cytosol] + H2O [cytosol] + Phosphatidylglycerophosphate (dioctadecanoyl, n-C18:0) [cytosol] -> ADP [cytosol] + H+ [cytosol] + Phosphatidylglycerophosphate (dioctadecanoyl, n-C18:0) [periplasm] + Phosphate [cytosol]. Phosphatidylglycerophosphate transport via ABC system (n-C18:0, periplasm), encoded by k141_35_312.
- ATP [cytosol] + H2O [cytosol] + Phosphatidylglycerophosphate (dioctadec-11-enoyl, n-C18:1) [cytosol] -> ADP [cytosol] + H+ [cytosol] + Phosphatidylglycerophosphate (dioctadec-11-enoyl, n-C18:1) [periplasm] + Phosphate [cytosol]. Phosphatidylglycerophosphate transport via ABC system (n-C18:1, periplasm), encoded by k141_35_312.
- 3 Sodium [periplasm] + Phosphate [periplasm] -> 3 Sodium [cytosol] + Phosphate [cytosol]. Phosphate transport in via three Na+ symporter (periplasm), encoded by k141_5_18.
- H2O [cytosol] + Diphosphate [cytosol] -> H+ [periplasm] + 2 Phosphate [cytosol]. Inorganic diphosphatase (one proton translocation) (periplasm) (EC 3.6.1.1), encoded by k141_35_257.
- ATP [cytosol] + H2O [cytosol] + L-Prolinylglycine [periplasm] -> ADP [cytosol] + H+ [cytosol] + Phosphate [cytosol] + L-Prolinylglycine [cytosol]. L-Prolinylglycine (Pro-Gly) transport via ABC system (periplasm), encoded by k141_11_309.
- ATP [cytosol] + H2O [cytosol] + L-Proline [periplasm] -> ADP [cytosol] + H+ [cytosol] + Phosphate [cytosol] + L-Proline [cytosol]. L-proline transport via ABC system (periplasm), encoded by k141_27_39 or k141_35_21 or k141_9_91 or (k141_27_38 and k141_27_39) or (k141_27_37 and k141_27_38 and k141_27_39).
- ATP [cytosol] + H2O [cytosol] + Putrescine [periplasm] -> ADP [cytosol] + H+ [cytosol] + Phosphate [cytosol] + Putrescine [cytosol]. Putrescine transport via ABC system (periplasm) (EC 3.6.3.31), encoded by k141_11_12 or k141_1_13 or (k141_11_12 and k141_11_13) or (k141_11_12 and k141_11_14) or (k141_11_14 and k141_25_34) or (k141_11_12 and k141_11_13 and k141_11_14) or (k141_11_13 and k141_11_14 and k141_25_34) or (k141_11_13 and k141_11_14 and k141_35_276).
- H+ [periplasm] + Putrescine [periplasm] -> H+ [cytosol] + Putrescine [cytosol]. Putrescine transport in via proton symport, encoded by k141_23_247.
- P-methyltoluene [periplasm] -> P-methyltoluene [cytosol]. P methyltoluene passive diffusion, no gene assigned.
- 3 hydroxyheptanoic acid [periplasm] <-> 3 hydroxyheptanoic acid [cytosol]. R 3 Hydroxy acid transport diffusion C70   periplasm, no gene assigned.
- 3 Hydroxy 5 phenylpentanoic acic [periplasm] <-> 3 Hydroxy 5 phenylpentanoic acic [cytosol]. R 3 Hydroxyphenyl acid transport diffusion C50   periplasm, no gene assigned.
- 3 Hydroxy 6 phenylhexanoic acid [periplasm] <-> 3 Hydroxy 6 phenylhexanoic acid [cytosol]. R 3 Hydroxyphenyl acid transport diffusion C60   periplasm, no gene assigned.
- 3 Hydroxy 7 phenylheptanoic acid [periplasm] <-> 3 Hydroxy 7 phenylheptanoic acid [cytosol]. R 3 Hydroxyphenyl acid transport diffusion C70   periplasm, no gene assigned.
- 3 Hydroxy 8 phenyloctanoic acid [periplasm] <-> 3 Hydroxy 8 phenyloctanoic acid [cytosol]. R 3 Hydroxyphenyl acid transport diffusion C80   periplasm, no gene assigned.
- ATP [cytosol] + H2O [cytosol] + D-Ribose [periplasm] -> ADP [cytosol] + H+ [cytosol] + Phosphate [cytosol] + D-Ribose [cytosol]. D-ribose transport via ABC system (periplasm) (EC 3.6.3.17), encoded by k141_11_104 or k141_28_253 or (k141_11_104 and k141_27_41).
- ATP [cytosol] + H2O [cytosol] + Salmochelin-S4 [cytosol] -> ADP [cytosol] + H+ [cytosol] + Phosphate [cytosol] + Salmochelin-S4 [periplasm]. Salmochelin S4 transport via ABC system periplasm, encoded by k141_10_155 or k141_10_156.
- Salmochelin-SX [periplasm] <-> Salmochelin-SX [cytosol]. Salmochelin SX facilitated transport periplasm, no gene assigned.
- ATP [cytosol] + H2O [cytosol] + Sulfite [periplasm] -> ADP [cytosol] + H+ [cytosol] + Phosphate [cytosol] + Sulfite [cytosol]. Sulfite transport via ABC system (periplasm), encoded by k141_26_200 or k141_53_62.
- Sodium [periplasm] + Sulfate [periplasm] -> Sodium [cytosol] + Sulfate [cytosol]. Sulfate transport via sodium symport, encoded by k141_25_74.
- Phosphoenolpyruvate [cytosol] + Sucrose [periplasm] -> Pyruvate [cytosol] + Sucrose 6-phosphate [cytosol]. Sucrose transport via PEP:Pyr  (periplasm), encoded by k141_11_185.
- 3 H+ [periplasm] + D-tartrate [periplasm] -> 3 H+ [cytosol] + D-tartrate [cytosol]. D-tartrate transport via proton symport (3 H) (periplasm), encoded by k141_15_53.
- H+ [periplasm] + Thymidine [periplasm] -> H+ [cytosol] + Thymidine [cytosol]. Thymidine transport in via proton symport (periplasm), encoded by k141_9_80.
- ATP [cytosol] + H2O [cytosol] + L-Threonine [periplasm] -> ADP [cytosol] + H+ [cytosol] + Phosphate [cytosol] + L-Threonine [cytosol]. L-threonine transport via ABC system (periplasm), encoded by k141_53_60 or (k141_11_104 and k141_53_60) or (k141_53_60 and k141_9_84).
- 2 4 6 Trinitrotoluene [periplasm] -> 2 4 6 Trinitrotoluene [cytosol]. Trinitrotoluene transport via diffusion  periplasm to cytosol  irreversible, no gene assigned.
- H+ [periplasm] + Toluene [periplasm] -> H+ [cytosol] + Toluene [cytosol]. Toluene transport in via proton symport, no gene assigned.
- Phosphoenolpyruvate [cytosol] + Trehalose [periplasm] -> Pyruvate [cytosol] + Alpha,alpha'-Trehalose 6-phosphate [cytosol]. Trehalose transport via PEP:Pyr PTS (periplasm) (EC 2.7.1.69), encoded by k141_11_185.
- H+ [periplasm] + Tetracycline [periplasm] -> H+ [cytosol] + Tetracycline [cytosol]. Tetracycline transport, no gene assigned.
- H+ [periplasm] + Urate [periplasm] -> H+ [cytosol] + Urate [cytosol]. Uric acid transporter, encoded by k141_28_130.
- Urea [periplasm] <-> Urea [cytosol]. Urea transport via facilitate diffusion (periplasm), no gene assigned.
- H+ [periplasm] + Uridine [periplasm] -> H+ [cytosol] + Uridine [cytosol]. Uridine transport in via proton symport (periplasm), encoded by k141_9_80.
- ATP [cytosol] + H2O [cytosol] + L-Valine [periplasm] -> ADP [cytosol] + H+ [cytosol] + Phosphate [cytosol] + L-Valine [cytosol]. L-valine transport via ABC system (periplasm), encoded by k141_35_21 or k141_53_60 or (k141_11_104 and k141_53_60) or (k141_20_6 and k141_53_60) or (k141_53_60 and k141_9_84).
- H+ [periplasm] + Xanthine [periplasm] -> H+ [cytosol] + Xanthine [cytosol]. Xanthine transport in via proton symport (periplasm), encoded by k141_26_335 or k141_28_130.
- H+ [periplasm] + Xanthosine [periplasm] -> H+ [cytosol] + Xanthosine [cytosol]. Xanthosine transport via proton symport (periplasm), encoded by k141_9_80.
- H+ [periplasm] + D-Xylose [periplasm] -> H+ [cytosol] + D-Xylose [cytosol]. D-xylose transport in via proton symport (periplasm), encoded by k141_23_7 or k141_23_86 or k141_26_502.
- H+ [periplasm] + Potassium [periplasm] + Zinc [cytosol] -> H+ [cytosol] + Potassium [cytosol] + Zinc [periplasm]. Zinc transport out via antiport (periplasm), encoded by (k141_28_112 and k141_28_114) or (k141_28_396 and k141_28_397) or (k141_28_112 and k141_28_114 and k141_3_32) or (k141_28_396 and k141_28_397 and k141_3_32).
- 4-Hydroxybenzoate [cytosol] + H+ [periplasm] -> 4-Hydroxybenzoate [periplasm] + H+ [cytosol]. 4-hydroxybenzoate transport out via antiporter, no gene assigned.
- 4-Hydroxybenzoate [periplasm] + H+ [periplasm] -> 4-Hydroxybenzoate [cytosol] + H+ [cytosol]. UHBZ1t LPAREN pp RPAREN, encoded by k141_47_7.
- ATP [cytosol] + H2O [cytosol] + (2R,4S)-2-methyl-2,3,3,4-tetrahydroxytetrahydrofuran [periplasm] -> ADP [cytosol] + H+ [cytosol] + (2R,4S)-2-methyl-2,3,3,4-tetrahydroxytetrahydrofuran [cytosol] + Phosphate [cytosol]. Autoinducer-2 ABC transporter, encoded by k141_11_104.
- (2R,4S)-2-methyl-2,3,3,4-tetrahydroxytetrahydrofuran [cytosol] -> (2R,4S)-2-methyl-2,3,3,4-tetrahydroxytetrahydrofuran [periplasm]. Quorum signal AI-2 exporter, no gene assigned.
- ATP [cytosol] + D-Carnitine [periplasm] + H2O [cytosol] -> ADP [cytosol] + D-Carnitine [cytosol] + H+ [cytosol] + Phosphate [cytosol]. D-carnitine transport via ABC system (periplasm), encoded by (k141_27_38 and k141_27_39) or (k141_27_37 and k141_27_38 and k141_27_39).
- D-Carnitine [cytosol] + L-Carnitine [periplasm] -> D-Carnitine [periplasm] + L-Carnitine [cytosol]. L-carnitine/D-carnitine antiporter (periplasm), no gene assigned.
- ATP [cytosol] + Chromate [periplasm] + H2O [cytosol] -> ADP [cytosol] + Chromate [cytosol] + H+ [cytosol] + Phosphate [cytosol]. Chromate transport via ABC system (periplasm), encoded by k141_26_200 or k141_53_62.
- Chromate [cytosol] + H+ [periplasm] -> Chromate [periplasm] + H+ [cytosol]. Chromate transport out via proton antiport (cytoplasm to periplasm), encoded by k141_27_24.
- ATP [cytosol] + L-Cysteine [cytosol] + H2O [cytosol] -> ADP [cytosol] + L-Cysteine [periplasm] + H+ [cytosol] + Phosphate [cytosol]. L-cysteine export via ABC system (cytoplasm to periplasm) (EC 3.6.3.21), encoded by k141_35_312 or (k141_10_155 and k141_11_309) or (k141_11_309 and k141_26_303).
- ATP [cytosol] + L-Cysteine [periplasm] + H2O [cytosol] -> ADP [cytosol] + L-Cysteine [cytosol] + H+ [cytosol] + Phosphate [cytosol]. L-cysteine uptake via ABC system (periplasm) (EC 3.6.3.21), encoded by k141_35_276 or k141_53_62.
- D Arabinose [periplasm] + H+ [periplasm] -> D Arabinose [cytosol] + H+ [cytosol]. D-arabinose transport via proton symport (periplasm), encoded by k141_23_7.
- D Arabinose [cytosol] + H+ [periplasm] -> D Arabinose [periplasm] + H+ [cytosol]. D-arabinose transport via proton antiport (periplasm), no gene assigned.
- Fe2+ [periplasm] + GTP [cytosol] + H2O [cytosol] -> Fe2+ [cytosol] + GDP [cytosol] + H+ [cytosol] + Phosphate [cytosol]. Iron (II) transport via ABC system (GTP) (periplasm), encoded by k141_25_104.
- Fe2+ [cytosol] + H+ [periplasm] + Potassium [periplasm] -> Fe2+ [periplasm] + H+ [cytosol] + Potassium [cytosol]. Iron(II) transport out via antiport (periplasm), encoded by (k141_28_112 and k141_28_114) or (k141_28_396 and k141_28_397) or (k141_28_112 and k141_28_114 and k141_3_32) or (k141_28_396 and k141_28_397 and k141_3_32).
- ATP [cytosol] + Glycine betaine [periplasm] + H2O [cytosol] -> ADP [cytosol] + Glycine betaine [cytosol] + H+ [cytosol] + Phosphate [cytosol]. Glycine betaine transport via ABC system (periplasm), encoded by k141_27_39 or (k141_27_38 and k141_27_39) or (k141_27_37 and k141_27_38 and k141_27_39).
- Glycine betaine [cytosol] + H+ [periplasm] -> Glycine betaine [periplasm] + H+ [cytosol]. Glycine betaine transport via proton antiport (periplasm), no gene assigned.
- Glycine [periplasm] + Sodium [periplasm] -> Glycine [cytosol] + Sodium [cytosol]. Glycine transport in via sodium symport (periplasm), encoded by k141_28_127.
- Glycine [cytosol] <-> Glycine [periplasm]. Glycine transport via facillitated diffusion, no gene assigned.
- ATP [cytosol] + Reduced glutathione [cytosol] + H2O [cytosol] -> ADP [cytosol] + Reduced glutathione [periplasm] + H+ [cytosol] + Phosphate [cytosol]. Glutathione export via ABC system (cytoplasm to periplasm), encoded by k141_10_155 or k141_35_312 or (k141_10_155 and k141_11_309) or (k141_11_309 and k141_26_303).
- ATP [cytosol] + Reduced glutathione [periplasm] + H2O [cytosol] -> ADP [cytosol] + Reduced glutathione [cytosol] + H+ [cytosol] + Phosphate [cytosol]. Reduced glutathione via ABC system (periplasm), encoded by k141_10_41.
- ATP [cytosol] + H2O [cytosol] + L-Lysine [periplasm] -> ADP [cytosol] + H+ [cytosol] + L-Lysine [cytosol] + Phosphate [cytosol]. L-lysine transport via ABC system (periplasm) (EC 3.6.3.21), encoded by k141_35_21 or k141_35_276 or k141_53_62.
- H+ [periplasm] + L-Lysine [cytosol] -> H+ [cytosol] + L-Lysine [periplasm]. L-lysine transport out via proton antiport (cytoplasm to periplasm), encoded by k141_28_386.
- Manganese [cytosol] -> Manganese [periplasm]. Manganese transport in via permease (no H+), encoded by k141_40_14.
- H+ [periplasm] + Manganese [periplasm] -> H+ [cytosol] + Manganese [cytosol]. Manganese (Mn+2) transport in via proton symport (periplasm), encoded by k141_11_170 or k141_23_201.
- ATP [cytosol] + H2O [cytosol] + Protoheme [periplasm] -> ADP [cytosol] + H+ [cytosol] + Protoheme [cytosol] + Phosphate [cytosol]. Protoheme transport via ABC system  periplasm to cytosol, encoded by k141_25_237 and k141_26_144.
- ATP [cytosol] + H2O [cytosol] + Protoheme [cytosol] -> ADP [cytosol] + H+ [cytosol] + Protoheme [periplasm] + Phosphate [cytosol]. Protoheme transport via ABC system (periplasm) (EC 3.6.3.41), encoded by k141_25_34.
- ATP [cytosol] + H2O [cytosol] + Spermidine [periplasm] -> ADP [cytosol] + H+ [cytosol] + Phosphate [cytosol] + Spermidine [cytosol]. Spermidine transport via ABC system (periplasm) (EC 3.6.3.31), encoded by k141_11_12 or (k141_11_12 and k141_11_13) or (k141_11_12 and k141_11_14) or (k141_11_12 and k141_11_13 and k141_11_14).
- H+ [periplasm] + Spermidine [cytosol] -> H+ [cytosol] + Spermidine [periplasm]. Spermidine transport out via proton antiport (periplasm), no gene assigned.
- H+ [periplasm] + Uracil [periplasm] -> H+ [cytosol] + Uracil [cytosol]. Uracil transport in via proton symport (periplasm), encoded by k141_26_335 or k141_28_130.
- Uracil [cytosol] -> Uracil [periplasm]. Uracil export via facillitated diffusion (periplasm), no gene assigned.